One subsystem of AGORA2 Escherichia coli O157 H7 str EC4042, a genome-scale metabolic model of Escherichia coli O157 H7 str EC4042, version 2.01: 36 reactions and 21 genes.

1. Ethanolamine ammonia-lyase, EC 4.3.1.7
   Ethanolamine -> Acetaldehyde + Ammonium  (cytosol)
   Genes: ECH74042_RS17290 or ECH74042_RS17295

2. glucosamine-1-phosphate N-acetyltransferase, EC 2.3.1.157
   Acetyl-CoA + D-Glucosamine 1-phosphate -> N-Acetyl-D-glucosamine 1-phosphate + Coenzyme A + proton  (cytosol)
   Genes: 444449.5.3214_5_4.peg

3. glutamine synthetase (uaaAgld), EC 6.3.1.2
   ATP + Ammonium + Undecaprenyl-diphospho-N-acetylmuramoyl-(N-acetylglucosamine)-L-alanyl-D-glutamyl-L-lysyl-D-alanyl-D-alanine -> ADP + proton + hydrogenphosphate + Undecaprenyl-diphospho-N-acetylmuramoyl-(N-acetylglucosamine)-L-alanyl-D-glutaminyl-L-lysyl-D-alanyl-D-alanine  (cytosol)
   Genes: ECH74042_RS10280

4. 3-hydroxybutyryl-CoA dehydrogenase, EC 1.1.1.157
   3-hydroxyadipyl-CoA + Nicotinamide adenine dinucleotide -> 2 proton + Nicotinamide adenine dinucleotide - reduced + 3-Oxoadipyl-CoA  (cytosol)

5. Hexadecanoyl(palmitoyl)-glycerol-3-phosphate O-acyltransferase
   Glycerol 3-phosphate + fa6coa,Iso-C16:0 CoA Isohexadecanoyl-CoA <-> 1-hexadecanoyl-sn-glycerol 3-phosphate + Coenzyme A  (cytosol)
   Genes: ECH74042_RS09360 or (unknown gene and ECH74042_RS14390)

6. phosphoglucosamine mutase, EC 5.4.2.10
   D-Glucosamine 1-phosphate <-> D-Glucosamine 6-phosphate  (cytosol)
   Genes: 444449.5.2569_3.peg

7. Stearoyl-glycerol-3-phosphate O-acyltransferase
   Glycerol 3-phosphate + Stearoyl-CoA (n-C18:0CoA) -> 1-octadecanoyl-sn-glycerol 3-phosphate + Coenzyme A  (cytosol)
   Genes: ECH74042_RS09360 or (ECH74042_RS14390 and unknown gene)

8. Tetradecanoyl-CoA(myristoyl)-glycerol-3-phosphate O-acyltransferase
   Glycerol 3-phosphate + Tetradecanoyl-CoA (n-C14:0CoA) <-> 1-tetradecanoyl-sn-glycerol 3-phosphate + Coenzyme A  (cytosol)
   Genes: ECH74042_RS09360 or (ECH74042_RS14390 and unknown gene)

9. dTDP-4-amino-4,6-dideoxy-D-glucose transaminase, EC 2.6.1.59
   dTDP-4-dehydro-6-deoxy-alpha-D-glucose(2-) + L-glutamate -> 2-Oxoglutarate + dTDP-4-amino-4,6-dideoxy-D-galactose  (cytosol)
   Genes: ECH74042_RS10680

10. dTDP-4-amino-4,6-dideoxy-D-glucose acetyltransferase, EC 2.3.1.210
   Acetyl-CoA + dTDP-4-amino-4,6-dideoxy-D-galactose -> Coenzyme A + dTDP-4-acetamido-4,6-dideoxy-D-galactose + proton  (cytosol)
   Genes: ECH74042_RS10685

11. DTDP-4-Dehydrorhamnose 3, 5-Epimerase, EC 5.1.3.13
   dTDP-4-dehydro-6-deoxy-alpha-D-glucose(2-) -> dTDP-4-dehydro-6-deoxy-L-mannose(2-)  (cytosol)

12. myristoyl-lipoteichoic acid synthesis (n=24), linked, N-acetylglucosamine substituted, EC 2.7.8.-
   Myristoyllipoteichoic acid (n=24), linked, unsubstituted + 24 UDP-N-acetyl-alpha-D-glucosamine(2-) <-> 24 proton + Myristoyllipoteichoic acid (n=24), linked, N-acetyl-D-glucosamine + 24 UDP  (cytosol)
   Genes: ECH74042_RS10715

13. palmitoyl-lipoteichoic acid synthesis (n=24), linked, N-acetylglucosamine substituted, EC 2.7.8.-
   Palmitoyllipoteichoic acid (n=24), linked, unsubstituted + 24 UDP-N-acetyl-alpha-D-glucosamine(2-) <-> 24 proton + Palmitoyllipoteichoic acid (n=24), linked, N-acetyl-D-glucosamine + 24 UDP  (cytosol)
   Genes: ECH74042_RS10715

14. stearoyl-lipoteichoic acid synthesis (n=24), linked, N-acetylglucosamine substituted, EC 2.7.8.-
   Stearoyllipoteichoic acid (n=24), linked, unsubstituted + 24 UDP-N-acetyl-alpha-D-glucosamine(2-) <-> 24 proton + Stearoyllipoteichoic acid (n=24), linked, N-acetyl-D-glucosamine + 24 UDP  (cytosol)
   Genes: ECH74042_RS10715

15. anteisopentadecanoyl-lipoteichoic acid synthesis (n=24), linked, N-acetylglucosamine substituted, EC 2.7.8.-
   Anteisopentadecanoyllipoteichoic acid (n=24), linked, unsubstituted + 24 UDP-N-acetyl-alpha-D-glucosamine(2-) <-> Anteisopentadecanoyllipoteichoic acid (n=24), linked, N-acetyl-D-glucosamine + 24 proton + 24 UDP  (cytosol)
   Genes: ECH74042_RS10715

16. anteisoheptadecanoyl-lipoteichoic acid synthesis (n=24), linked, N-acetylglucosamine substituted, EC 2.7.8.-
   Anteisoheptadecanoyllipoteichoic acid (n=24), linked, unsubstituted + 24 UDP-N-acetyl-alpha-D-glucosamine(2-) <-> Anteisoheptadecanoyllipoteichoic acid (n=24), linked, N-acetyl-D-glucosamine + 24 proton + 24 UDP  (cytosol)
   Genes: ECH74042_RS10715

17. isotetradecanoyl-lipoteichoic acid synthesis (n=24), linked, N-acetylglucosamine substituted, EC 2.7.8.-
   Isotetradecanoyllipoteichoic acid (n=24), linked, unsubstituted + 24 UDP-N-acetyl-alpha-D-glucosamine(2-) <-> 24 proton + Isotetradecanoyllipoteichoic acid (n=24), linked, N-acetyl-D-glucosamine + 24 UDP  (cytosol)
   Genes: ECH74042_RS10715

18. isopentadecanoyl-lipoteichoic acid synthesis (n=24), linked, N-acetylglucosamine substituted, EC 2.7.8.-
   Isopentadecanoyllipoteichoic acid (n=24), linked, unsubstituted + 24 UDP-N-acetyl-alpha-D-glucosamine(2-) <-> 24 proton + Isopentadecanoyllipoteichoic acid (n=24), linked, N-acetyl-D-glucosamine + 24 UDP  (cytosol)
   Genes: ECH74042_RS10715

19. isohexadecanoyl-lipoteichoic acid synthesis (n=24), linked, N-acetylglucosamine substituted, EC 2.7.8.-
   Isohexadecanoyllipoteichoic acid (n=24), linked, unsubstituted + 24 UDP-N-acetyl-alpha-D-glucosamine(2-) <-> 24 proton + Isohexadecanoyllipoteichoic acid (n=24), linked, N-acetyl-D-glucosamine + 24 UDP  (cytosol)
   Genes: ECH74042_RS10715

20. isoheptadecanoyl-lipoteichoic acid synthesis (n=24), linked, N-acetylglucosamine substituted, EC 2.7.8.-
   Isoheptadecanoyllipoteichoic acid (n=24), linked, unsubstituted + 24 UDP-N-acetyl-alpha-D-glucosamine(2-) <-> 24 proton + Isoheptadecanoyllipoteichoic acid (n=24), linked, N-acetyl-D-glucosamine + 24 UDP  (cytosol)
   Genes: ECH74042_RS10715

21. UDP-N-acetylenolpyruvoylglucosamine reductase, EC 1.1.1.158
   proton + Nicotinamide adenine dinucleotide phosphate - reduced + UDP-N-acetyl-3-O-(1-carboxyvinyl)-D-glucosamine -> Nicotinamide adenine dinucleotide phosphate + UDP-N-acetylmuramate  (cytosol)
   Genes: ECH74042_RS09735

22. UDP-N-acetylmuramoyl-L-alanine synthetase, EC 6.3.2.8
   L-alanine + ATP + UDP-N-acetylmuramate -> ADP + proton + hydrogenphosphate + UDP-N-acetylmuramoyl-L-alanine  (cytosol)
   Genes: ECH74042_RS07260

23. UDP-N-acetylmuramoyl-L-alanyl-D-glutamate synthetase, EC 6.3.2.9
   ATP + D-Glutamate + UDP-N-acetylmuramoyl-L-alanine -> ADP + proton + hydrogenphosphate + UDP-N-acetylmuramoyl-L-alanyl-D-glutamate  (cytosol)
   Genes: ECH74042_RS07275

24. UDP-N-acetylmuramoyl-L-alanyl-D-glutamyl-meso-2,6-diaminopimelate synthetase, EC 6.3.2.13
   meso-2,6-Diaminoheptanedioate + ATP + UDP-N-acetylmuramoyl-L-alanyl-D-glutamate -> ADP + proton + hydrogenphosphate + UDP-N-acetylmuramoyl-L-alanyl-D-gamma-glutamyl-meso-2,6-diaminopimelate  (cytosol)
   Genes: ECH74042_RS07290

25. UDP-N-acetylmuramoyl-L-alanyl-D-glutamyl-meso-2,6-diaminopimeloyl-D-alanyl-D-alanine synthetase, EC 6.3.2.15
   D-Alanyl-D-alanine + ATP + UDP-N-acetylmuramoyl-L-alanyl-D-gamma-glutamyl-meso-2,6-diaminopimelate -> ADP + proton + hydrogenphosphate + UDP-N-acetylmuramoyl-L-alanyl-D-glutamyl-meso-2,6-diaminopimeloyl-D-alanyl-D-alanine  (cytosol)

26. phospho-N-acetylmuramoyl-pentapeptide-transferase (meso-2,6-diaminopimelate), EC 2.7.8.13
   Undecaprenyl phosphate + UDP-N-acetylmuramoyl-L-alanyl-D-glutamyl-meso-2,6-diaminopimeloyl-D-alanyl-D-alanine -> Undecaprenyl-diphospho-N-acetylmuramoyl-L-alanyl-D-glutamyl-meso-2,6-diaminopimeloyl-D-alanyl-D-alanine + UMP  (cytosol)
   Genes: ECH74042_RS07280

27. UDP-N-acetylglucosamine-N-acetylmuramyl-(pentapeptide)pyrophosphoryl-undecaprenol N-acetylglucosamine transferase, EC 2.4.1.227
   UDP-N-acetyl-alpha-D-glucosamine(2-) + Undecaprenyl-diphospho-N-acetylmuramoyl-L-alanyl-D-glutamyl-meso-2,6-diaminopimeloyl-D-alanyl-D-alanine -> proton + Undecaprenyl-diphospho-N-acetylmuramoyl-(N-acetylglucosamine)-L-ala-D-glu-meso-2,6-diaminopimeloyl-D-ala-D-ala + UDP  (cytosol)
   Genes: ECH74042_RS07265

28. glutamine synthetase (uaagmda), EC 6.3.1.2
   ATP + Ammonium + Undecaprenyl-diphospho-N-acetylmuramoyl-(N-acetylglucosamine)-L-ala-D-glu-meso-2,6-diaminopimeloyl-D-ala-D-ala -> ADP + proton + hydrogenphosphate + Undecaprenyl-diphospho-N-acetylmuramoyl-(N-acetylglucosamine)-L-alanyl-D-glutaminyl-meso-2,6-diaminopimeloyl-D-alanyl-D-alanine  (cytosol)
   Genes: ECH74042_RS10280

29. Peptidoglycan subunit synthesis
   Peptidoglycan polymer (n-1 subunits) + proton + Undecaprenyl-diphospho-N-acetylmuramoyl-(N-acetylglucosamine)-L-ala-D-glu-meso-2,6-diaminopimeloyl-D-ala-D-ala -> Peptidoglycan polymer (n subunits) + Carbon dioxide + Undecaprenyl diphosphate  (cytosol)
   Genes: ECH74042_RS12940 or ECH74042_RS06995

30. undecaprenyl-diphosphatase, EC 3.6.1.27
   Water + Undecaprenyl diphosphate -> proton + hydrogenphosphate + Undecaprenyl phosphate  (cytosol)
   Genes: ECH74042_RS14400

31. UDP-N-acetylglucosamine:undecaprenylphosphate N-acetylglucosamine -1-phosphate transferase, EC 2.7.8.33
   UDP-N-acetyl-alpha-D-glucosamine(2-) + Undecaprenyl phosphate -> UMP + Undecaprenyl diphospho N-acetyl-glucosamine  (cytosol)
   Genes: ECH74042_RS10715

32. phospho-N-acetylmuramoyl-pentapeptide-transferase (gamma-glutamate), EC 2.7.8.13
   UDP-N-acetylmuramoyl-L-alanyl-gamma-D-glutamyl-L-lysyl-D-alanyl-D-alanine + Undecaprenyl phosphate -> Undecaprenyl-diphospho-N-acetylmuramoyl-L-alanyl-gamma-D-glutamyl-L-lysyl-D-alanyl-D-alanine + UMP  (cytosol)
   Genes: ECH74042_RS07280

33. UDP-N-acetylglucosamine-N-acetylmuramyl-(pentapeptide)pyrophosphoryl-undecaprenol N-acetylglucosamine transferase, EC 2.4.1.227
   Undecaprenyl-diphospho-N-acetylmuramoyl-L-alanyl-gamma-D-glutamyl-L-lysyl-D-alanyl-D-alanine + UDP-N-acetyl-alpha-D-glucosamine(2-) -> proton + Undecaprenyl-diphospho-N-acetylmuramoyl-(N-acetylglucosamine)-L-alanyl-gamma-D-glutamyl-L-lysyl-D-alanyl-D-alanine + UDP  (cytosol)
   Genes: ECH74042_RS07265

34. glutamine synthetase (uaaGgla), EC 6.3.1.2
   ATP + Ammonium + Undecaprenyl-diphospho-N-acetylmuramoyl-(N-acetylglucosamine)-L-alanyl-gamma-D-glutamyl-L-lysyl-D-alanyl-D-alanine -> ADP + proton + hydrogenphosphate + Undecaprenyl-diphospho-N-acetylmuramoyl-(N-acetylglucosamine)-L-alanyl-D-isoglutaminyl-L-lysyl-D-alanyl-D-alanine  (cytosol)
   Genes: ECH74042_RS10280

35. Undecaprenyl diphosphate synthase, EC 2.5.1.31
   Farnesyl diphosphate + 8 Isopentenyl diphosphate -> 8 Diphosphate + Undecaprenyl diphosphate  (cytosol)
   Genes: ECH74042_RS06880

36. URFGTT, EC 2.1.1.-
   2-Octaprenyl-6-methoxy-1,4-benzoquinone + S-Adenosyl-L-methionine -> 2-Octaprenyl-3-methyl-6-methoxy-1,4-benzoquinone + S-Adenosyl-L-homocysteine + proton  (cytosol)
   Genes: 444449.5.3310_13.peg

Genes: ECH74042_RS10715, ECH74042_RS17290, ECH74042_RS17295, 444449.5.3214_5_4.peg, ECH74042_RS10280, ECH74042_RS09360, ECH74042_RS14390, ECH74042_RS07280, ECH74042_RS12940, ECH74042_RS06995, 444449.5.2569_3.peg, ECH74042_RS10685, ECH74042_RS10680, ECH74042_RS07290, ECH74042_RS07265, ECH74042_RS07275, ECH74042_RS07260, ECH74042_RS09735, ECH74042_RS14400, ECH74042_RS06880, 444449.5.3310_13.peg

Subsystem: Cell wall biosynthesis